One subsystem of Mus musculus (SchroederLabWSU/ecMMU1868-TPS), a genome-scale metabolic model of Mus musculus: 6163 reactions and 291 genes (part 30 of 33).

5410. Transport of 1-Palmitoleoylglycerophosphocholine (Delta 9)
   ATP [cytoplasm] + H2O [cytoplasm] + 1-Palmitoleoylglycerophosphocholine (Delta 9) [cytoplasm] => ADP [cytoplasm] + H+ [cytoplasm] + 1-Palmitoleoylglycerophosphocholine (Delta 9) [extracellular] + Orthophosphate [cytoplasm]
   Genes: Atp10a

5411. Transport of 1-Stearoylglycerophosphocholine
   ATP [cytoplasm] + H2O [cytoplasm] + 1-Stearoylglycerophosphocholine [cytoplasm] => ADP [cytoplasm] + H+ [cytoplasm] + 1-Stearoylglycerophosphocholine [extracellular] + Orthophosphate [cytoplasm]
   Genes: Abcb4

5412. Transport of 1-Stearoylglycerophosphocholine, Vescicular
   1-Stearoylglycerophosphocholine [extracellular] => 1-Stearoylglycerophosphocholine [cytoplasm]

5413. Transport of 1-Stearoylglycerophosphocholine
   ATP [cytoplasm] + H2O [cytoplasm] + 1-Stearoylglycerophosphocholine [cytoplasm] => ADP [cytoplasm] + H+ [cytoplasm] + 1-Stearoylglycerophosphocholine [extracellular] + Orthophosphate [cytoplasm]
   Genes: Abca1

5414. Transport of 1-Stearoylglycerophosphocholine
   ATP [cytoplasm] + H2O [cytoplasm] + 1-Stearoylglycerophosphocholine [cytoplasm] => ADP [cytoplasm] + H+ [cytoplasm] + 1-Stearoylglycerophosphocholine [extracellular] + Orthophosphate [cytoplasm]
   Genes: Atp8b1

5415. Transport of 1-Stearoylglycerophosphocholine
   ATP [cytoplasm] + H2O [cytoplasm] + 1-Stearoylglycerophosphocholine [cytoplasm] => ADP [cytoplasm] + H+ [cytoplasm] + 1-Stearoylglycerophosphocholine [extracellular] + Orthophosphate [cytoplasm]
   Genes: Atp8b2

5416. Transport of 1-Stearoylglycerophosphocholine
   ATP [cytoplasm] + H2O [cytoplasm] + 1-Stearoylglycerophosphocholine [cytoplasm] => ADP [cytoplasm] + H+ [cytoplasm] + 1-Stearoylglycerophosphocholine [extracellular] + Orthophosphate [cytoplasm]
   Genes: Atp10a

5417. Transport of Erythro-5-Hydroxy-L-Lysinium, Diffusion
   Erythro-5-Hydroxy-L-Lysine [cytoplasm] => Erythro-5-Hydroxy-L-Lysine [extracellular]

5418. Transport of Erythro-5-Hydroxy-L-Lysinium, Diffusion (reversible)
   Erythro-5-Hydroxy-L-Lysine [extracellular] => Erythro-5-Hydroxy-L-Lysine [cytoplasm]

5419. Transport of Creatine Phosphate, Extracellular (Assumed Diffusion)
   Phosphocreatine [cytoplasm] => Phosphocreatine [extracellular]

5420. Transport of Creatine Phosphate, Extracellular (Assumed Diffusion) (reversible)
   Phosphocreatine [extracellular] => Phosphocreatine [cytoplasm]

5421. Transport of 1-Didecanoylglycerophosphoethanolamine (C12:0 Pe)
   ATP [cytoplasm] + H2O [cytoplasm] + 1-Didecanoylglycerophosphoethanolamine (C12:0 Pe) [cytoplasm] => ADP [cytoplasm] + H+ [cytoplasm] + 1-Didecanoylglycerophosphoethanolamine (C12:0 Pe) [extracellular] + Orthophosphate [cytoplasm]
   Genes: Atp11a

5422. Transport of 1-Didecanoylglycerophosphoethanolamine (C12:0 Pe), Vescicular
   1-Didecanoylglycerophosphoethanolamine (C12:0 Pe) [extracellular] => 1-Didecanoylglycerophosphoethanolamine (C12:0 Pe) [cytoplasm]

5423. Transport of 1-Didecanoylglycerophosphoethanolamine (C12:0 Pe)
   ATP [cytoplasm] + H2O [cytoplasm] + 1-Didecanoylglycerophosphoethanolamine (C12:0 Pe) [cytoplasm] => ADP [cytoplasm] + H+ [cytoplasm] + 1-Didecanoylglycerophosphoethanolamine (C12:0 Pe) [extracellular] + Orthophosphate [cytoplasm]
   Genes: Atp11c

5424. Transport of 1-Myristoylglycerophosphoethanolamine (C14:0 Pe)
   ATP [cytoplasm] + H2O [cytoplasm] + 1-Myristoylglycerophosphoethanolamine (C14:0 Pe) [cytoplasm] => ADP [cytoplasm] + H+ [cytoplasm] + 1-Myristoylglycerophosphoethanolamine (C14:0 Pe) [extracellular] + Orthophosphate [cytoplasm]
   Genes: Atp11a

5425. Transport of 1-Myristoylglycerophosphoethanolamine (C14:0 Pe), Vescicular
   1-Myristoylglycerophosphoethanolamine (C14:0 Pe) [extracellular] => 1-Myristoylglycerophosphoethanolamine (C14:0 Pe) [cytoplasm]

5426. Transport of 1-Myristoylglycerophosphoethanolamine (C14:0 Pe)
   ATP [cytoplasm] + H2O [cytoplasm] + 1-Myristoylglycerophosphoethanolamine (C14:0 Pe) [cytoplasm] => ADP [cytoplasm] + H+ [cytoplasm] + 1-Myristoylglycerophosphoethanolamine (C14:0 Pe) [extracellular] + Orthophosphate [cytoplasm]
   Genes: Atp11c

5427. Transport of 1-Pentadecanoylglycerophosphoethanolamine (C15:0 Pe)
   ATP [cytoplasm] + H2O [cytoplasm] + 1-Pentadecanoylglycerophosphoethanolamine (C15:0 Pe) [cytoplasm] => ADP [cytoplasm] + H+ [cytoplasm] + 1-Pentadecanoylglycerophosphoethanolamine (C15:0 Pe) [extracellular] + Orthophosphate [cytoplasm]
   Genes: Atp11a

5428. Transport of 1-Pentadecanoylglycerophosphoethanolamine (C15:0 Pe), Vescicular
   1-Pentadecanoylglycerophosphoethanolamine (C15:0 Pe) [extracellular] => 1-Pentadecanoylglycerophosphoethanolamine (C15:0 Pe) [cytoplasm]

5429. Transport of 1-Pentadecanoylglycerophosphoethanolamine (C15:0 Pe)
   ATP [cytoplasm] + H2O [cytoplasm] + 1-Pentadecanoylglycerophosphoethanolamine (C15:0 Pe) [cytoplasm] => ADP [cytoplasm] + H+ [cytoplasm] + 1-Pentadecanoylglycerophosphoethanolamine (C15:0 Pe) [extracellular] + Orthophosphate [cytoplasm]
   Genes: Atp11c

5430. Transport of 1-Hexadecenoylglycerophosphoethanolamine (C16:1 Pe, Delta 9)
   ATP [cytoplasm] + H2O [cytoplasm] + 1-Hexadecenoylglycerophosphoethanolamine (C16:1 Pe, Delta 9) [cytoplasm] => ADP [cytoplasm] + H+ [cytoplasm] + 1-Hexadecenoylglycerophosphoethanolamine (C16:1 Pe, Delta 9) [extracellular] + Orthophosphate [cytoplasm]
   Genes: Atp11a

5431. Transport of 1-Hexadecenoylglycerophosphoethanolamine (C16:1 Pe, Delta 9), Vescicular
   1-Hexadecenoylglycerophosphoethanolamine (C16:1 Pe, Delta 9) [extracellular] => 1-Hexadecenoylglycerophosphoethanolamine (C16:1 Pe, Delta 9) [cytoplasm]

5432. Transport of 1-Hexadecenoylglycerophosphoethanolamine (C16:1 Pe, Delta 9)
   ATP [cytoplasm] + H2O [cytoplasm] + 1-Hexadecenoylglycerophosphoethanolamine (C16:1 Pe, Delta 9) [cytoplasm] => ADP [cytoplasm] + H+ [cytoplasm] + 1-Hexadecenoylglycerophosphoethanolamine (C16:1 Pe, Delta 9) [extracellular] + Orthophosphate [cytoplasm]
   Genes: Atp11c

5433. Transport of 1-Heptadecanoylglycerophosphoethanolamine (C17:0 Pe)
   ATP [cytoplasm] + H2O [cytoplasm] + 1-Heptadecanoylglycerophosphoethanolamine (C17:0 Pe) [cytoplasm] => ADP [cytoplasm] + H+ [cytoplasm] + 1-Heptadecanoylglycerophosphoethanolamine (C17:0 Pe) [extracellular] + Orthophosphate [cytoplasm]
   Genes: Atp11a

5434. Transport of 1-Heptadecanoylglycerophosphoethanolamine (C17:0 Pe), Vescicular
   1-Heptadecanoylglycerophosphoethanolamine (C17:0 Pe) [extracellular] => 1-Heptadecanoylglycerophosphoethanolamine (C17:0 Pe) [cytoplasm]

5435. Transport of 1-Heptadecanoylglycerophosphoethanolamine (C17:0 Pe)
   ATP [cytoplasm] + H2O [cytoplasm] + 1-Heptadecanoylglycerophosphoethanolamine (C17:0 Pe) [cytoplasm] => ADP [cytoplasm] + H+ [cytoplasm] + 1-Heptadecanoylglycerophosphoethanolamine (C17:0 Pe) [extracellular] + Orthophosphate [cytoplasm]
   Genes: Atp11c

5436. 1-Eicosatrienoylglycerophosphoethanolamine (Delta 11, 14, 17), Lpe (20:3)
   ATP [cytoplasm] + H2O [cytoplasm] + 1-Eicosatrienoylglycerophosphoethanolamine (Delta 11, 14, 17), Lpe (20:3) [cytoplasm] => ADP [cytoplasm] + H+ [cytoplasm] + 1-Eicosatrienoylglycerophosphoethanolamine (Delta 11, 14, 17), Lpe (20:3) [extracellular] + Orthophosphate [cytoplasm]
   Genes: Atp11a

5437. 1-Eicosatrienoylglycerophosphoethanolamine (Delta 11, 14, 17), Lpe (20:3), Vescicular
   1-Eicosatrienoylglycerophosphoethanolamine (Delta 11, 14, 17), Lpe (20:3) [extracellular] => 1-Eicosatrienoylglycerophosphoethanolamine (Delta 11, 14, 17), Lpe (20:3) [cytoplasm]

5438. 1-Eicosatrienoylglycerophosphoethanolamine (Delta 11, 14, 17), Lpe (20:3)
   ATP [cytoplasm] + H2O [cytoplasm] + 1-Eicosatrienoylglycerophosphoethanolamine (Delta 11, 14, 17), Lpe (20:3) [cytoplasm] => ADP [cytoplasm] + H+ [cytoplasm] + 1-Eicosatrienoylglycerophosphoethanolamine (Delta 11, 14, 17), Lpe (20:3) [extracellular] + Orthophosphate [cytoplasm]
   Genes: Atp11c

5439. Transport of 1-Docosatetraenoyglycerophosphoethanolamine (22:4, Delta 7, 10, 13, 16)
   1-Docosatetraenoyglycerophosphoethanolamine (22:4, Delta 7, 10, 13, 16) [extracellular] => 1-Docosatetraenoyglycerophosphoethanolamine (22:4, Delta 7, 10, 13, 16) [cytoplasm]

5440. Transport of 1-Docosatetraenoyglycerophosphoethanolamine (22:4, Delta 7, 10, 13, 16) (reversible)
   1-Docosatetraenoyglycerophosphoethanolamine (22:4, Delta 7, 10, 13, 16) [cytoplasm] => 1-Docosatetraenoyglycerophosphoethanolamine (22:4, Delta 7, 10, 13, 16) [extracellular]

5441. Transport of 1-Docosahexenoylglyceroethanolamine (Delta 4, 7, 10, 13, 16, 19), Lpe (22:6)
   ATP [cytoplasm] + H2O [cytoplasm] + 1-Docosahexenoylglyceroethanolamine (Delta 4, 7, 10, 13, 16, 19), Lpe (22:6) [cytoplasm] => ADP [cytoplasm] + H+ [cytoplasm] + 1-Docosahexenoylglyceroethanolamine (Delta 4, 7, 10, 13, 16, 19), Lpe (22:6) [extracellular] + Orthophosphate [cytoplasm]
   Genes: Atp11a

5442. Transport of 1-Docosahexenoylglyceroethanolamine (Delta 4, 7, 10, 13, 16, 19), Lpe (22:6), Vescicular
   1-Docosahexenoylglyceroethanolamine (Delta 4, 7, 10, 13, 16, 19), Lpe (22:6) [extracellular] => 1-Docosahexenoylglyceroethanolamine (Delta 4, 7, 10, 13, 16, 19), Lpe (22:6) [cytoplasm]

5443. Transport of 1-Docosahexenoylglyceroethanolamine (Delta 4, 7, 10, 13, 16, 19), Lpe (22:6)
   ATP [cytoplasm] + H2O [cytoplasm] + 1-Docosahexenoylglyceroethanolamine (Delta 4, 7, 10, 13, 16, 19), Lpe (22:6) [cytoplasm] => ADP [cytoplasm] + H+ [cytoplasm] + 1-Docosahexenoylglyceroethanolamine (Delta 4, 7, 10, 13, 16, 19), Lpe (22:6) [extracellular] + Orthophosphate [cytoplasm]
   Genes: Atp11c

5444. Transport of 2-Linoleoylglycerophosphoethanolamine
   ATP [cytoplasm] + H2O [cytoplasm] + 2-Linoleoylglycerophosphoethanolamine [cytoplasm] => ADP [cytoplasm] + H+ [cytoplasm] + 2-Linoleoylglycerophosphoethanolamine [extracellular] + Orthophosphate [cytoplasm]
   Genes: Atp11a

5445. Transport of 2-Linoleoylglycerophosphoethanolamine, Vescicular
   2-Linoleoylglycerophosphoethanolamine [extracellular] => 2-Linoleoylglycerophosphoethanolamine [cytoplasm]

5446. Transport of 2-Linoleoylglycerophosphoethanolamine
   ATP [cytoplasm] + H2O [cytoplasm] + 2-Linoleoylglycerophosphoethanolamine [cytoplasm] => ADP [cytoplasm] + H+ [cytoplasm] + 2-Linoleoylglycerophosphoethanolamine [extracellular] + Orthophosphate [cytoplasm]
   Genes: Atp11c

5447. Transport of 1-Arachidonoyl-Sn-Glycero-3-Phosphoethanolamine
   ATP [cytoplasm] + H2O [cytoplasm] + 1-Arachidonoyl-Sn-Glycero-3-Phosphoethanolamine [cytoplasm] => ADP [cytoplasm] + H+ [cytoplasm] + 1-Arachidonoyl-Sn-Glycero-3-Phosphoethanolamine [extracellular] + Orthophosphate [cytoplasm]
   Genes: Atp11a

5448. Transport of 1-Arachidonoyl-Sn-Glycero-3-Phosphoethanolamine, Vescicular
   1-Arachidonoyl-Sn-Glycero-3-Phosphoethanolamine [extracellular] => 1-Arachidonoyl-Sn-Glycero-3-Phosphoethanolamine [cytoplasm]

5449. Transport of 1-Arachidonoyl-Sn-Glycero-3-Phosphoethanolamine
   ATP [cytoplasm] + H2O [cytoplasm] + 1-Arachidonoyl-Sn-Glycero-3-Phosphoethanolamine [cytoplasm] => ADP [cytoplasm] + H+ [cytoplasm] + 1-Arachidonoyl-Sn-Glycero-3-Phosphoethanolamine [extracellular] + Orthophosphate [cytoplasm]
   Genes: Atp11c

5450. Transport of 1-Dihomo-Linolenoylglycerophosphoethanolamine (20:3, Delta 8, 11, 14)
   ATP [cytoplasm] + H2O [cytoplasm] + 1-Dihomo-Linolenoylglycerophosphoethanolamine (20:3, Delta 8, 11, 14) [cytoplasm] => ADP [cytoplasm] + H+ [cytoplasm] + 1-Dihomo-Linolenoylglycerophosphoethanolamine (20:3, Delta 8, 11, 14) [extracellular] + Orthophosphate [cytoplasm]
   Genes: Atp11a

5451. Transport of 1-Dihomo-Linolenoylglycerophosphoethanolamine (20:3, Delta 8, 11, 14), Vescicular
   1-Dihomo-Linolenoylglycerophosphoethanolamine (20:3, Delta 8, 11, 14) [extracellular] => 1-Dihomo-Linolenoylglycerophosphoethanolamine (20:3, Delta 8, 11, 14) [cytoplasm]

5452. Transport of 1-Dihomo-Linolenoylglycerophosphoethanolamine (20:3, Delta 8, 11, 14)
   ATP [cytoplasm] + H2O [cytoplasm] + 1-Dihomo-Linolenoylglycerophosphoethanolamine (20:3, Delta 8, 11, 14) [cytoplasm] => ADP [cytoplasm] + H+ [cytoplasm] + 1-Dihomo-Linolenoylglycerophosphoethanolamine (20:3, Delta 8, 11, 14) [extracellular] + Orthophosphate [cytoplasm]
   Genes: Atp11c

5453. Transport of 1-Linoleoylglycerophosphoethanolamine (Delta 9, 12)
   ATP [cytoplasm] + H2O [cytoplasm] + 1-Linoleoylglycerophosphoethanolamine (Delta 9,12) [cytoplasm] => ADP [cytoplasm] + H+ [cytoplasm] + 1-Linoleoylglycerophosphoethanolamine (Delta 9,12) [extracellular] + Orthophosphate [cytoplasm]
   Genes: Atp11a

5454. Transport of 1-Linoleoylglycerophosphoethanolamine (Delta 9, 12), Vescicular
   1-Linoleoylglycerophosphoethanolamine (Delta 9,12) [extracellular] => 1-Linoleoylglycerophosphoethanolamine (Delta 9,12) [cytoplasm]

5455. Transport of 1-Linoleoylglycerophosphoethanolamine (Delta 9, 12)
   ATP [cytoplasm] + H2O [cytoplasm] + 1-Linoleoylglycerophosphoethanolamine (Delta 9,12) [cytoplasm] => ADP [cytoplasm] + H+ [cytoplasm] + 1-Linoleoylglycerophosphoethanolamine (Delta 9,12) [extracellular] + Orthophosphate [cytoplasm]
   Genes: Atp11c

5456. Transport of 1-Palmitoylglycerophosphoethanolamine
   ATP [cytoplasm] + H2O [cytoplasm] + 1-Palmitoylglycerophosphoethanolamine [cytoplasm] => ADP [cytoplasm] + H+ [cytoplasm] + 1-Palmitoylglycerophosphoethanolamine [extracellular] + Orthophosphate [cytoplasm]
   Genes: Atp11a

5457. Transport of 1-Palmitoylglycerophosphoethanolamine, Vescicular
   1-Palmitoylglycerophosphoethanolamine [extracellular] => 1-Palmitoylglycerophosphoethanolamine [cytoplasm]

5458. Transport of 1-Palmitoylglycerophosphoethanolamine
   ATP [cytoplasm] + H2O [cytoplasm] + 1-Palmitoylglycerophosphoethanolamine [cytoplasm] => ADP [cytoplasm] + H+ [cytoplasm] + 1-Palmitoylglycerophosphoethanolamine [extracellular] + Orthophosphate [cytoplasm]
   Genes: Atp11c

5459. Transport of 1-Oleoylglycerophosphoethanolamine (Delta 9)
   ATP [cytoplasm] + H2O [cytoplasm] + 1-Oleoylglycerophosphoethanolamine (Delta 9) [cytoplasm] => ADP [cytoplasm] + H+ [cytoplasm] + 1-Oleoylglycerophosphoethanolamine (Delta 9) [extracellular] + Orthophosphate [cytoplasm]
   Genes: Atp11a

5460. Transport of 1-Oleoylglycerophosphoethanolamine (Delta 9), Vescicular
   1-Oleoylglycerophosphoethanolamine (Delta 9) [extracellular] => 1-Oleoylglycerophosphoethanolamine (Delta 9) [cytoplasm]

5461. Transport of 1-Oleoylglycerophosphoethanolamine (Delta 9)
   ATP [cytoplasm] + H2O [cytoplasm] + 1-Oleoylglycerophosphoethanolamine (Delta 9) [cytoplasm] => ADP [cytoplasm] + H+ [cytoplasm] + 1-Oleoylglycerophosphoethanolamine (Delta 9) [extracellular] + Orthophosphate [cytoplasm]
   Genes: Atp11c

5462. Transport of 1-Palmitoylglycerophosphocholine
   ATP [cytoplasm] + H2O [cytoplasm] + 1-Palmitoylglycerophosphocholine [cytoplasm] => ADP [cytoplasm] + H+ [cytoplasm] + 1-Palmitoylglycerophosphocholine [extracellular] + Orthophosphate [cytoplasm]
   Genes: Abcb4

5463. Transport of 1-Palmitoylglycerophosphocholine, Vescicular
   1-Palmitoylglycerophosphocholine [extracellular] => 1-Palmitoylglycerophosphocholine [cytoplasm]

5464. Transport of 1-Palmitoylglycerophosphocholine
   ATP [cytoplasm] + H2O [cytoplasm] + 1-Palmitoylglycerophosphocholine [cytoplasm] => ADP [cytoplasm] + H+ [cytoplasm] + 1-Palmitoylglycerophosphocholine [extracellular] + Orthophosphate [cytoplasm]
   Genes: Abca1

5465. Transport of 1-Palmitoylglycerophosphocholine
   ATP [cytoplasm] + H2O [cytoplasm] + 1-Palmitoylglycerophosphocholine [cytoplasm] => ADP [cytoplasm] + H+ [cytoplasm] + 1-Palmitoylglycerophosphocholine [extracellular] + Orthophosphate [cytoplasm]
   Genes: Atp8b1

5466. Transport of 1-Palmitoylglycerophosphocholine
   ATP [cytoplasm] + H2O [cytoplasm] + 1-Palmitoylglycerophosphocholine [cytoplasm] => ADP [cytoplasm] + H+ [cytoplasm] + 1-Palmitoylglycerophosphocholine [extracellular] + Orthophosphate [cytoplasm]
   Genes: Atp8b2

5467. Transport of 1-Palmitoylglycerophosphocholine
   ATP [cytoplasm] + H2O [cytoplasm] + 1-Palmitoylglycerophosphocholine [cytoplasm] => ADP [cytoplasm] + H+ [cytoplasm] + 1-Palmitoylglycerophosphocholine [extracellular] + Orthophosphate [cytoplasm]
   Genes: Atp10a

5468. Xenobiotic transport
   Perillyl Alcohol [extracellular] => Perillyl Alcohol [cytoplasm]
   MetaNetX MNXR102496

5469. Xenobiotic transport (reversible)
   Perillyl Alcohol [cytoplasm] => Perillyl Alcohol [extracellular]
   MetaNetX MNXR102496

5470. Transport of 1-Stearoylglycerophosphoethanolamine
   ATP [cytoplasm] + H2O [cytoplasm] + 1-Stearoylglycerophosphoethanolamine [cytoplasm] => ADP [cytoplasm] + H+ [cytoplasm] + 1-Stearoylglycerophosphoethanolamine [extracellular] + Orthophosphate [cytoplasm]
   Genes: Atp11a

5471. Transport of 1-Stearoylglycerophosphoethanolamine, Vescicular
   1-Stearoylglycerophosphoethanolamine [extracellular] => 1-Stearoylglycerophosphoethanolamine [cytoplasm]

5472. Transport of 1-Stearoylglycerophosphoethanolamine
   ATP [cytoplasm] + H2O [cytoplasm] + 1-Stearoylglycerophosphoethanolamine [cytoplasm] => ADP [cytoplasm] + H+ [cytoplasm] + 1-Stearoylglycerophosphoethanolamine [extracellular] + Orthophosphate [cytoplasm]
   Genes: Atp11c

5473. Phosphatidylglycerol Transport by ABCa3
   ATP [cytoplasm] + H2O [cytoplasm] + Phosphatidylglycerol [cytoplasm] => ADP [cytoplasm] + H+ [cytoplasm] + Phosphatidylglycerol [extracellular] + Orthophosphate [cytoplasm]
   Genes: Abca3

5474. Phosphatidylglycerol Transport
   Phosphatidylglycerol [extracellular] => Phosphatidylglycerol [cytoplasm]
   MetaNetX MNXR102544

5475. Phosphatidylglycerol Transport (reversible)
   Phosphatidylglycerol [cytoplasm] => Phosphatidylglycerol [extracellular]
   MetaNetX MNXR102544

5476. Transport of Phenylacetylglycine, Extracellular
   Phenylacetylglycine [cytoplasm] => Phenylacetylglycine [extracellular]

5477. Transport of Phenylacetylglycine, Extracellular (reversible)
   Phenylacetylglycine [extracellular] => Phenylacetylglycine [cytoplasm]

5478. PHEACGLN extracellular transport via diffusion
   (2S)-4-Carbamoyl-2-(2-Phenylacetamido)Butanoate [cytoplasm] => (2S)-4-Carbamoyl-2-(2-Phenylacetamido)Butanoate [extracellular]
   MetaNetX MNXR102621

5479. PHEACGLN extracellular transport via diffusion (reversible)
   (2S)-4-Carbamoyl-2-(2-Phenylacetamido)Butanoate [extracellular] => (2S)-4-Carbamoyl-2-(2-Phenylacetamido)Butanoate [cytoplasm]
   MetaNetX MNXR102621

5480. Transport of PheAsnMet, Extracellular
   H+ [extracellular] + Phenylalanyl-Asparaginyl-Methionine [extracellular] => H+ [cytoplasm] + Phenylalanyl-Asparaginyl-Methionine [cytoplasm]
   Genes: Slc15a1

5481. Transport of PheAsnMet, Extracellular (reversible)
   H+ [cytoplasm] + Phenylalanyl-Asparaginyl-Methionine [cytoplasm] => H+ [extracellular] + Phenylalanyl-Asparaginyl-Methionine [extracellular]
   Genes: Slc15a1

5482. Transport of PheAsnMet, Extracellular
   H+ [extracellular] + Phenylalanyl-Asparaginyl-Methionine [extracellular] => H+ [cytoplasm] + Phenylalanyl-Asparaginyl-Methionine [cytoplasm]
   Genes: Slc15a2

5483. Transport of PheAsnMet, Extracellular (reversible)
   H+ [cytoplasm] + Phenylalanyl-Asparaginyl-Methionine [cytoplasm] => H+ [extracellular] + Phenylalanyl-Asparaginyl-Methionine [extracellular]
   Genes: Slc15a2

5484. Transport of PheAsp, Extracellular
   H+ [extracellular] + Phenylalanyl-Aspartate [extracellular] => H+ [cytoplasm] + Phenylalanyl-Aspartate [cytoplasm]
   Genes: Slc15a1

5485. Transport of PheAsp, Extracellular (reversible)
   H+ [cytoplasm] + Phenylalanyl-Aspartate [cytoplasm] => H+ [extracellular] + Phenylalanyl-Aspartate [extracellular]
   Genes: Slc15a1

5486. Transport of PheAsp, Extracellular
   H+ [extracellular] + Phenylalanyl-Aspartate [extracellular] => H+ [cytoplasm] + Phenylalanyl-Aspartate [cytoplasm]
   Genes: Slc15a2

5487. Transport of PheAsp, Extracellular (reversible)
   H+ [cytoplasm] + Phenylalanyl-Aspartate [cytoplasm] => H+ [extracellular] + Phenylalanyl-Aspartate [extracellular]
   Genes: Slc15a2

5488. Transport of PheGlnPhe, Extracellular
   H+ [extracellular] + Phenylalanyl-Glutaminyl-Phenylalanine [extracellular] => H+ [cytoplasm] + Phenylalanyl-Glutaminyl-Phenylalanine [cytoplasm]
   Genes: Slc15a1

5489. Transport of PheGlnPhe, Extracellular (reversible)
   H+ [cytoplasm] + Phenylalanyl-Glutaminyl-Phenylalanine [cytoplasm] => H+ [extracellular] + Phenylalanyl-Glutaminyl-Phenylalanine [extracellular]
   Genes: Slc15a1

5490. Transport of PheGlnPhe, Extracellular
   H+ [extracellular] + Phenylalanyl-Glutaminyl-Phenylalanine [extracellular] => H+ [cytoplasm] + Phenylalanyl-Glutaminyl-Phenylalanine [cytoplasm]
   Genes: Slc15a2

5491. Transport of PheGlnPhe, Extracellular (reversible)
   H+ [cytoplasm] + Phenylalanyl-Glutaminyl-Phenylalanine [cytoplasm] => H+ [extracellular] + Phenylalanyl-Glutaminyl-Phenylalanine [extracellular]
   Genes: Slc15a2

5492. Transport of PheLeuAsp, Extracellular
   H+ [extracellular] + Phenylalanyl-Leucyl-Aspartate [extracellular] => H+ [cytoplasm] + Phenylalanyl-Leucyl-Aspartate [cytoplasm]
   Genes: Slc15a1

5493. Transport of PheLeuAsp, Extracellular (reversible)
   H+ [cytoplasm] + Phenylalanyl-Leucyl-Aspartate [cytoplasm] => H+ [extracellular] + Phenylalanyl-Leucyl-Aspartate [extracellular]
   Genes: Slc15a1

5494. Transport of PheLeuAsp, Extracellular
   H+ [extracellular] + Phenylalanyl-Leucyl-Aspartate [extracellular] => H+ [cytoplasm] + Phenylalanyl-Leucyl-Aspartate [cytoplasm]
   Genes: Slc15a2

5495. Transport of PheLeuAsp, Extracellular (reversible)
   H+ [cytoplasm] + Phenylalanyl-Leucyl-Aspartate [cytoplasm] => H+ [extracellular] + Phenylalanyl-Leucyl-Aspartate [extracellular]
   Genes: Slc15a2

5496. Transport of PheLeuHis, Extracellular
   H+ [extracellular] + Phenylalanyl-Leucyl-Histidine [extracellular] => H+ [cytoplasm] + Phenylalanyl-Leucyl-Histidine [cytoplasm]
   Genes: Slc15a1

5497. Transport of PheLeuHis, Extracellular (reversible)
   H+ [cytoplasm] + Phenylalanyl-Leucyl-Histidine [cytoplasm] => H+ [extracellular] + Phenylalanyl-Leucyl-Histidine [extracellular]
   Genes: Slc15a1

5498. Transport of PheLeuHis, Extracellular
   H+ [extracellular] + Phenylalanyl-Leucyl-Histidine [extracellular] => H+ [cytoplasm] + Phenylalanyl-Leucyl-Histidine [cytoplasm]
   Genes: Slc15a2

5499. Transport of PheLeuHis, Extracellular (reversible)
   H+ [cytoplasm] + Phenylalanyl-Leucyl-Histidine [cytoplasm] => H+ [extracellular] + Phenylalanyl-Leucyl-Histidine [extracellular]
   Genes: Slc15a2

5500. Transport of PheLeu, Extracellular
   H+ [extracellular] + Phenylalanyl-Leucine [extracellular] => H+ [cytoplasm] + Phenylalanyl-Leucine [cytoplasm]
   Genes: Slc15a1

5501. Transport of PheLeu, Extracellular (reversible)
   H+ [cytoplasm] + Phenylalanyl-Leucine [cytoplasm] => H+ [extracellular] + Phenylalanyl-Leucine [extracellular]
   Genes: Slc15a1

5502. Transport of PheLeu, Extracellular
   H+ [extracellular] + Phenylalanyl-Leucine [extracellular] => H+ [cytoplasm] + Phenylalanyl-Leucine [cytoplasm]
   Genes: Slc15a2

5503. Transport of PheLeu, Extracellular (reversible)
   H+ [cytoplasm] + Phenylalanyl-Leucine [cytoplasm] => H+ [extracellular] + Phenylalanyl-Leucine [extracellular]
   Genes: Slc15a2

5504. Transport of PheLysAla, Extracellular
   H+ [extracellular] + Phenylalanyl-Lysyl-Alanine [extracellular] => H+ [cytoplasm] + Phenylalanyl-Lysyl-Alanine [cytoplasm]
   Genes: Slc15a1

5505. Transport of PheLysAla, Extracellular (reversible)
   H+ [cytoplasm] + Phenylalanyl-Lysyl-Alanine [cytoplasm] => H+ [extracellular] + Phenylalanyl-Lysyl-Alanine [extracellular]
   Genes: Slc15a1

5506. Transport of PheLysAla, Extracellular
   H+ [extracellular] + Phenylalanyl-Lysyl-Alanine [extracellular] => H+ [cytoplasm] + Phenylalanyl-Lysyl-Alanine [cytoplasm]
   Genes: Slc15a2

5507. Transport of PheLysAla, Extracellular (reversible)
   H+ [cytoplasm] + Phenylalanyl-Lysyl-Alanine [cytoplasm] => H+ [extracellular] + Phenylalanyl-Lysyl-Alanine [extracellular]
   Genes: Slc15a2

5508. Transport of PheLysPro, Extracellular
   H+ [extracellular] + Phenylalanyl-Lysyl-Proline [extracellular] => H+ [cytoplasm] + Phenylalanyl-Lysyl-Proline [cytoplasm]
   Genes: Slc15a1

5509. Transport of PheLysPro, Extracellular (reversible)
   H+ [cytoplasm] + Phenylalanyl-Lysyl-Proline [cytoplasm] => H+ [extracellular] + Phenylalanyl-Lysyl-Proline [extracellular]
   Genes: Slc15a1

5510. Transport of PheLysPro, Extracellular
   H+ [extracellular] + Phenylalanyl-Lysyl-Proline [extracellular] => H+ [cytoplasm] + Phenylalanyl-Lysyl-Proline [cytoplasm]
   Genes: Slc15a2

5511. Transport of PheLysPro, Extracellular (reversible)
   H+ [cytoplasm] + Phenylalanyl-Lysyl-Proline [cytoplasm] => H+ [extracellular] + Phenylalanyl-Lysyl-Proline [extracellular]
   Genes: Slc15a2

5512. Transport of PhePheAsn, Extracellular
   H+ [extracellular] + Phenylalanyl-Phenylalaninyl-Asparagine [extracellular] => H+ [cytoplasm] + Phenylalanyl-Phenylalaninyl-Asparagine [cytoplasm]
   Genes: Slc15a1

5513. Transport of PhePheAsn, Extracellular (reversible)
   H+ [cytoplasm] + Phenylalanyl-Phenylalaninyl-Asparagine [cytoplasm] => H+ [extracellular] + Phenylalanyl-Phenylalaninyl-Asparagine [extracellular]
   Genes: Slc15a1

5514. Transport of PhePheAsn, Extracellular
   H+ [extracellular] + Phenylalanyl-Phenylalaninyl-Asparagine [extracellular] => H+ [cytoplasm] + Phenylalanyl-Phenylalaninyl-Asparagine [cytoplasm]
   Genes: Slc15a2

5515. Transport of PhePheAsn, Extracellular (reversible)
   H+ [cytoplasm] + Phenylalanyl-Phenylalaninyl-Asparagine [cytoplasm] => H+ [extracellular] + Phenylalanyl-Phenylalaninyl-Asparagine [extracellular]
   Genes: Slc15a2

5516. Transport of PhePheThr, Extracellular
   H+ [extracellular] + Phenylalanyl-Phenylalaninyl-Threonine [extracellular] => H+ [cytoplasm] + Phenylalanyl-Phenylalaninyl-Threonine [cytoplasm]
   Genes: Slc15a1

5517. Transport of PhePheThr, Extracellular (reversible)
   H+ [cytoplasm] + Phenylalanyl-Phenylalaninyl-Threonine [cytoplasm] => H+ [extracellular] + Phenylalanyl-Phenylalaninyl-Threonine [extracellular]
   Genes: Slc15a1

5518. Transport of PhePheThr, Extracellular
   H+ [extracellular] + Phenylalanyl-Phenylalaninyl-Threonine [extracellular] => H+ [cytoplasm] + Phenylalanyl-Phenylalaninyl-Threonine [cytoplasm]
   Genes: Slc15a2

5519. Transport of PhePheThr, Extracellular (reversible)
   H+ [cytoplasm] + Phenylalanyl-Phenylalaninyl-Threonine [cytoplasm] => H+ [extracellular] + Phenylalanyl-Phenylalaninyl-Threonine [extracellular]
   Genes: Slc15a2

5520. Transport of PhePhe, Extracellular
   H+ [extracellular] + Phenylalanyl-Phenylalanine [extracellular] => H+ [cytoplasm] + Phenylalanyl-Phenylalanine [cytoplasm]
   Genes: Slc15a1

5521. Transport of PhePhe, Extracellular (reversible)
   H+ [cytoplasm] + Phenylalanyl-Phenylalanine [cytoplasm] => H+ [extracellular] + Phenylalanyl-Phenylalanine [extracellular]
   Genes: Slc15a1

5522. Transport of PhePhe, Extracellular
   H+ [extracellular] + Phenylalanyl-Phenylalanine [extracellular] => H+ [cytoplasm] + Phenylalanyl-Phenylalanine [cytoplasm]
   Genes: Slc15a2

5523. Transport of PhePhe, Extracellular (reversible)
   H+ [cytoplasm] + Phenylalanyl-Phenylalanine [cytoplasm] => H+ [extracellular] + Phenylalanyl-Phenylalanine [extracellular]
   Genes: Slc15a2

5524. Transport of PheProArg, Extracellular
   H+ [extracellular] + Phenylalanyl-Prolyl-Arginine [extracellular] => H+ [cytoplasm] + Phenylalanyl-Prolyl-Arginine [cytoplasm]
   Genes: Slc15a1

5525. Transport of PheProArg, Extracellular (reversible)
   H+ [cytoplasm] + Phenylalanyl-Prolyl-Arginine [cytoplasm] => H+ [extracellular] + Phenylalanyl-Prolyl-Arginine [extracellular]
   Genes: Slc15a1

5526. Transport of PheProArg, Extracellular
   H+ [extracellular] + Phenylalanyl-Prolyl-Arginine [extracellular] => H+ [cytoplasm] + Phenylalanyl-Prolyl-Arginine [cytoplasm]
   Genes: Slc15a2

5527. Transport of PheProArg, Extracellular (reversible)
   H+ [cytoplasm] + Phenylalanyl-Prolyl-Arginine [cytoplasm] => H+ [extracellular] + Phenylalanyl-Prolyl-Arginine [extracellular]
   Genes: Slc15a2

5528. Transport of PheSerTrp, Extracellular
   H+ [extracellular] + Phenylalanyl-Seryl-Tryptophan [extracellular] => H+ [cytoplasm] + Phenylalanyl-Seryl-Tryptophan [cytoplasm]
   Genes: Slc15a1

5529. Transport of PheSerTrp, Extracellular (reversible)
   H+ [cytoplasm] + Phenylalanyl-Seryl-Tryptophan [cytoplasm] => H+ [extracellular] + Phenylalanyl-Seryl-Tryptophan [extracellular]
   Genes: Slc15a1

5530. Transport of PheSerTrp, Extracellular
   H+ [extracellular] + Phenylalanyl-Seryl-Tryptophan [extracellular] => H+ [cytoplasm] + Phenylalanyl-Seryl-Tryptophan [cytoplasm]
   Genes: Slc15a2

5531. Transport of PheSerTrp, Extracellular (reversible)
   H+ [cytoplasm] + Phenylalanyl-Seryl-Tryptophan [cytoplasm] => H+ [extracellular] + Phenylalanyl-Seryl-Tryptophan [extracellular]
   Genes: Slc15a2

5532. Transport of PheThrLys, Extracellular
   H+ [extracellular] + Phenylalanyl-Threonyl-Lysine [extracellular] => H+ [cytoplasm] + Phenylalanyl-Threonyl-Lysine [cytoplasm]
   Genes: Slc15a1

5533. Transport of PheThrLys, Extracellular (reversible)
   H+ [cytoplasm] + Phenylalanyl-Threonyl-Lysine [cytoplasm] => H+ [extracellular] + Phenylalanyl-Threonyl-Lysine [extracellular]
   Genes: Slc15a1

5534. Transport of PheThrLys, Extracellular
   H+ [extracellular] + Phenylalanyl-Threonyl-Lysine [extracellular] => H+ [cytoplasm] + Phenylalanyl-Threonyl-Lysine [cytoplasm]
   Genes: Slc15a2

5535. Transport of PheThrLys, Extracellular (reversible)
   H+ [cytoplasm] + Phenylalanyl-Threonyl-Lysine [cytoplasm] => H+ [extracellular] + Phenylalanyl-Threonyl-Lysine [extracellular]
   Genes: Slc15a2

5536. Transport of PheTrpLeu, Extracellular
   H+ [extracellular] + Phenylalanyl-Tryptophanyl-Leucine [extracellular] => H+ [cytoplasm] + Phenylalanyl-Tryptophanyl-Leucine [cytoplasm]
   Genes: Slc15a1

5537. Transport of PheTrpLeu, Extracellular (reversible)
   H+ [cytoplasm] + Phenylalanyl-Tryptophanyl-Leucine [cytoplasm] => H+ [extracellular] + Phenylalanyl-Tryptophanyl-Leucine [extracellular]
   Genes: Slc15a1

5538. Transport of PheTrpLeu, Extracellular
   H+ [extracellular] + Phenylalanyl-Tryptophanyl-Leucine [extracellular] => H+ [cytoplasm] + Phenylalanyl-Tryptophanyl-Leucine [cytoplasm]
   Genes: Slc15a2

5539. Transport of PheTrpLeu, Extracellular (reversible)
   H+ [cytoplasm] + Phenylalanyl-Tryptophanyl-Leucine [cytoplasm] => H+ [extracellular] + Phenylalanyl-Tryptophanyl-Leucine [extracellular]
   Genes: Slc15a2

5540. Transport of PhetyrGln, Extracellular
   H+ [extracellular] + Phenylalanyl-Tyrosinyl-Glutamine [extracellular] => H+ [cytoplasm] + Phenylalanyl-Tyrosinyl-Glutamine [cytoplasm]
   Genes: Slc15a1

5541. Transport of PhetyrGln, Extracellular (reversible)
   H+ [cytoplasm] + Phenylalanyl-Tyrosinyl-Glutamine [cytoplasm] => H+ [extracellular] + Phenylalanyl-Tyrosinyl-Glutamine [extracellular]
   Genes: Slc15a1

5542. Transport of PhetyrGln, Extracellular
   H+ [extracellular] + Phenylalanyl-Tyrosinyl-Glutamine [extracellular] => H+ [cytoplasm] + Phenylalanyl-Tyrosinyl-Glutamine [cytoplasm]
   Genes: Slc15a2

5543. Transport of PhetyrGln, Extracellular (reversible)
   H+ [cytoplasm] + Phenylalanyl-Tyrosinyl-Glutamine [cytoplasm] => H+ [extracellular] + Phenylalanyl-Tyrosinyl-Glutamine [extracellular]
   Genes: Slc15a2

5544. Transport of PhetyrLys, Extracellular
   H+ [extracellular] + Phenylalanyl-Tyrosinyl-Lysine [extracellular] => H+ [cytoplasm] + Phenylalanyl-Tyrosinyl-Lysine [cytoplasm]
   Genes: Slc15a1

5545. Transport of PhetyrLys, Extracellular (reversible)
   H+ [cytoplasm] + Phenylalanyl-Tyrosinyl-Lysine [cytoplasm] => H+ [extracellular] + Phenylalanyl-Tyrosinyl-Lysine [extracellular]
   Genes: Slc15a1

5546. Transport of PhetyrLys, Extracellular
   H+ [extracellular] + Phenylalanyl-Tyrosinyl-Lysine [extracellular] => H+ [cytoplasm] + Phenylalanyl-Tyrosinyl-Lysine [cytoplasm]
   Genes: Slc15a2

5547. Transport of PhetyrLys, Extracellular (reversible)
   H+ [cytoplasm] + Phenylalanyl-Tyrosinyl-Lysine [cytoplasm] => H+ [extracellular] + Phenylalanyl-Tyrosinyl-Lysine [extracellular]
   Genes: Slc15a2

5548. Transport of Phetyr, Extracellular
   H+ [extracellular] + Phenylalanyl-Tyrosine [extracellular] => H+ [cytoplasm] + Phenylalanyl-Tyrosine [cytoplasm]
   Genes: Slc15a1

5549. Transport of Phetyr, Extracellular (reversible)
   H+ [cytoplasm] + Phenylalanyl-Tyrosine [cytoplasm] => H+ [extracellular] + Phenylalanyl-Tyrosine [extracellular]
   Genes: Slc15a1

5550. Transport of Phetyr, Extracellular
   H+ [extracellular] + Phenylalanyl-Tyrosine [extracellular] => H+ [cytoplasm] + Phenylalanyl-Tyrosine [cytoplasm]
   Genes: Slc15a2

5551. Transport of Phetyr, Extracellular (reversible)
   H+ [cytoplasm] + Phenylalanyl-Tyrosine [cytoplasm] => H+ [extracellular] + Phenylalanyl-Tyrosine [extracellular]
   Genes: Slc15a2

5552. Transport of Phenyl Lactate
   H+ [cytoplasm] + Phenyllactate [cytoplasm] => H+ [extracellular] + Phenyllactate [extracellular]

5553. Transport of Phenyl Lactate (reversible)
   H+ [extracellular] + Phenyllactate [extracellular] => H+ [cytoplasm] + Phenyllactate [cytoplasm]

5554. Transport of Phenylpyruvate via Proton Symport
   H+ [extracellular] + Keto-Phenylpyruvate [extracellular] => H+ [cytoplasm] + Keto-Phenylpyruvate [cytoplasm]
   Genes: Slc16a1

5555. Transport of Phenylpyruvate via Proton Symport (reversible)
   H+ [cytoplasm] + Keto-Phenylpyruvate [cytoplasm] => H+ [extracellular] + Keto-Phenylpyruvate [extracellular]
   Genes: Slc16a1

5556. Transport of Phenylpyruvate via Proton Symport
   H+ [extracellular] + Keto-Phenylpyruvate [extracellular] => H+ [cytoplasm] + Keto-Phenylpyruvate [cytoplasm]
   Genes: Slc16a7

5557. Transport of Phenylpyruvate via Proton Symport (reversible)
   H+ [cytoplasm] + Keto-Phenylpyruvate [cytoplasm] => H+ [extracellular] + Keto-Phenylpyruvate [extracellular]
   Genes: Slc16a7

5558. Transport of Phenylpyruvate via Proton Symport
   H+ [extracellular] + Keto-Phenylpyruvate [extracellular] => H+ [cytoplasm] + Keto-Phenylpyruvate [cytoplasm]
   Genes: Slc16a3

5559. Transport of Phenylpyruvate via Proton Symport (reversible)
   H+ [cytoplasm] + Keto-Phenylpyruvate [cytoplasm] => H+ [extracellular] + Keto-Phenylpyruvate [extracellular]
   Genes: Slc16a3

5560. Phylloquinone transport
   ATP [cytoplasm] + H2O [cytoplasm] + Phylloquinone [extracellular] => ADP [cytoplasm] + H+ [cytoplasm] + Phylloquinone [cytoplasm] + Orthophosphate [cytoplasm]
   MetaNetX MNXR102652

5561. Transport of vit K into lymph
   Phylloquinone [cytoplasm] => Phylloquinone [extracellular]
   MetaNetX MNXR105205

5562. Fatty acid transport via diffusion
   Phytanate [extracellular] => Phytanate [cytoplasm]
   MetaNetX MNXR102660

5563. Fatty acid transport via diffusion (reversible)
   Phytanate [cytoplasm] => Phytanate [extracellular]
   MetaNetX MNXR102660

5564. Transport of L-Palmitoylcarnitine
   Sodium [cytoplasm] + L-Palmitoylcarnitine [cytoplasm] => Sodium [extracellular] + L-Palmitoylcarnitine [extracellular]
   Genes: Slc22a5

5565. Transport of L-Palmitoylcarnitine
   L-Palmitoylcarnitine [extracellular] => L-Palmitoylcarnitine [cytoplasm]

5566. Transport of L-Palmitoylcarnitine (reversible)
   L-Palmitoylcarnitine [cytoplasm] => L-Palmitoylcarnitine [extracellular]

5567. Assumed Passive Diffusion into Extracellular Space
   Porphobilinogen [cytoplasm] => Porphobilinogen [extracellular]

5568. Assumed Passive Diffusion into Extracellular Space (reversible)
   Porphobilinogen [extracellular] => Porphobilinogen [cytoplasm]

5569. Progesterone transport
   Progesterone [extracellular] => Progesterone [cytoplasm]
   MetaNetX MNXR103168

5570. Progesterone transport (reversible)
   Progesterone [cytoplasm] => Progesterone [extracellular]
   MetaNetX MNXR103168

5571. Transport of ProArgAsp, Extracellular
   H+ [extracellular] + Prolyl-Arginyl-Aspartate [extracellular] => H+ [cytoplasm] + Prolyl-Arginyl-Aspartate [cytoplasm]
   Genes: Slc15a1

5572. Transport of ProArgAsp, Extracellular (reversible)
   H+ [cytoplasm] + Prolyl-Arginyl-Aspartate [cytoplasm] => H+ [extracellular] + Prolyl-Arginyl-Aspartate [extracellular]
   Genes: Slc15a1

5573. Transport of ProArgAsp, Extracellular
   H+ [extracellular] + Prolyl-Arginyl-Aspartate [extracellular] => H+ [cytoplasm] + Prolyl-Arginyl-Aspartate [cytoplasm]
   Genes: Slc15a2

5574. Transport of ProArgAsp, Extracellular (reversible)
   H+ [cytoplasm] + Prolyl-Arginyl-Aspartate [cytoplasm] => H+ [extracellular] + Prolyl-Arginyl-Aspartate [extracellular]
   Genes: Slc15a2

5575. Transport of ProArgCys, Extracellular
   H+ [extracellular] + Prolyl-Arginyl-Cysteine [extracellular] => H+ [cytoplasm] + Prolyl-Arginyl-Cysteine [cytoplasm]
   Genes: Slc15a1

5576. Transport of ProArgCys, Extracellular (reversible)
   H+ [cytoplasm] + Prolyl-Arginyl-Cysteine [cytoplasm] => H+ [extracellular] + Prolyl-Arginyl-Cysteine [extracellular]
   Genes: Slc15a1

5577. Transport of ProArgCys, Extracellular
   H+ [extracellular] + Prolyl-Arginyl-Cysteine [extracellular] => H+ [cytoplasm] + Prolyl-Arginyl-Cysteine [cytoplasm]
   Genes: Slc15a2

5578. Transport of ProArgCys, Extracellular (reversible)
   H+ [cytoplasm] + Prolyl-Arginyl-Cysteine [cytoplasm] => H+ [extracellular] + Prolyl-Arginyl-Cysteine [extracellular]
   Genes: Slc15a2

5579. Transport of ProAsnCys, Extracellular
   H+ [extracellular] + Prolyl-Asparaginyl-Cysteine [extracellular] => H+ [cytoplasm] + Prolyl-Asparaginyl-Cysteine [cytoplasm]
   Genes: Slc15a1

Subsystem: Transport, extracellular